One subsystem of CL_bin_17_pep (JianfengLiu1/Biohydrogen_GEMs_iMeta), a genome-scale metabolic model of an organism or community that the file does not name: 3 reactions and 4 genes.
The model file names no subsystems; reactions are grouped by the subsystem or pathway that their identifiers have in BiGG, VMH, KEGG or MetaCyc, so a group may be only a fragment of its pathway.

1. 2 Methylprop 2 enoyl CoA  2 Methylbut 2 enoyl CoA, EC 4.2.1.17
   Trans-2-Methylbut-2-enoyl-CoA + H2O → (S)-3-Hydroxy-2-methylbutyryl-CoA  (cytosol)
   Genes: CL_bin_17_GM000605 or CL_bin_17_GM000962

2. 3 hydroxyacyl CoA dehydrogenase  2 Methylacetoacetyl CoA, EC 1.1.1.178, 1.1.1.35
   (S)-3-Hydroxy-2-methylbutyryl-CoA + NAD+ ⇌ 2-Methyl-3-acetoacetyl-CoA + H+ + NADH  (cytosol)
   Genes: CL_bin_17_GM000767

3. 2-Methylacetyl-CoA thiolase, EC 2.3.1.16, 2.3.1.9
   2-Methyl-3-acetoacetyl-CoA + CoA → Acetyl-CoA + Propanoyl-CoA  (cytosol)
   Genes: CL_bin_17_GM000469

Genes: CL_bin_17_GM000605, CL_bin_17_GM000962, CL_bin_17_GM000767, CL_bin_17_GM000469

Subsystem: Valine, leucine and isoleucine degradation